Cardiolipin Biosynthesis CL(a-13:0/i-12:0/i-15:0/i-22:0)[rac] (SMP0430810)

Organism: Mus musculus
Category: Metabolite Pathway / Metabolic

Description:
Cardiolipin (CL) is an important component of the inner mitochondrial membrane where it constitutes about 20% of the total lipid composition. It is essential for the optimal function of numerous enzymes that are involved in mitochondrial energy metabolism (Wikipedia). Cardiolipin biosynthesis occurs mainly in the mitochondria, but there also exists an alternative synthesis route for CDP-diacylglycerol that takes place in the endoplasmic reticulum. This second route may supplement this pathway. All membrane-localized enzymes are coloured dark green in the image. First, dihydroxyacetone phosphate (or glycerone phosphate) from glycolysis is used by the cytosolic enzyme glycerol-3-phosphate dehydrogenase [NAD(+)] to synthesize sn-glycerol 3-phosphate. Second, the mitochondrial outer membrane enzyme glycerol-3-phosphate acyltransferase esterifies an acyl-group to the sn-1 position of sn-glycerol 3-phosphate to form 1-acyl-sn-glycerol 3-phosphate (lysophosphatidic acid or LPA). Third, the enzyme 1-acyl-sn-glycerol-3-phosphate acyltransferase converts LPA into phosphatidic acid (PA or 1,2-diacyl-sn-glycerol 3-phosphate) by esterifying an acyl-group to the sn-2 position of the glycerol backbone. PA is then transferred to the inner mitochondrial membrane to continue cardiolipin synthesis. Fourth, magnesium-dependent phosphatidate cytidylyltransferase catalyzes the conversion of PA into CDP-diacylglycerol. Fifth, CDP-diacylglycerol--glycerol-3-phosphate 3-phosphatidyltransferase synthesizes phosphatidylglycerophosphate (PGP). Sixth, phosphatidylglycerophosphatase and protein-tyrosine phosphatase dephosphorylates PGP to form phosphatidylglycerol (PG). Last, cardiolipin synthase catalyzes the synthesis of cardiolipin by transferring a phosphatidyl group from a second CDP-diacylglycerol to PG. It requires a divalent metal cation cofactor.

Reactions among these elements:
1. Dihydroxyacetone phosphate + NADH => Glycerol 3-phosphate + NAD; enzyme: Glycerol-3-phosphate dehydrogenase [NAD(+)], cytoplasmic (Gpd1)
2. Anteisotridecanoyl-CoA + Glycerol 3-phosphate => Coenzyme A + LysoPA(a-13:0/0:0); enzyme: Glycerol-3-phosphate acyltransferase
3. LysoPA(a-13:0/0:0) + Isododecanoyl-CoA => PA(a-13:0/i-12:0) + Coenzyme A; enzyme: 1-Acyl-sn-glycerol-3-phosphate acyltransferase epsilon
4. Cytidine triphosphate + PA(a-13:0/i-12:0) => Pyrophosphate + CDP-DG(a-13:0/i-12:0); enzyme: Phosphatidate cytidylyltransferase 2
5. CDP-DG(a-13:0/i-12:0) + Glycerol 3-phosphate => PGP(a-13:0/i-12:0) + Cytidine monophosphate; enzyme: CDP-diacylglycerol--glycerol-3-phosphate 3-phosphatidyltransferase, mitochondrial

Proteins:
Glycerol-3-phosphate dehydrogenase [NAD(+)], cytoplasmic (Gpd1, P13707); Glycerol-3-phosphate dehydrogenase [NAD(+)], cytoplasmic (Gpd1, Q5DTS5); 1-Acyl-sn-glycerol-3-phosphate acyltransferase epsilon (Agpat5, Q9D1E8); 1-acyl-sn-glycerol-3-phosphate acyltransferase epsilon (Agpat5, Q8CGN6); Phosphatidate cytidylyltransferase 2 (Cds2, Q99L43); Phosphatidate cytidylyltransferase 2 (Cds2, Q6NSU1); CDP-diacylglycerol--glycerol-3-phosphate 3-phosphatidyltransferase, mitochondrial (Pgs1, Q8BHF7); CDP-diacylglycerol--glycerol-3-phosphate 3-phosphatidyltransferase, mitochondrial (Pgs1, Q8R4R7); Phosphatidylglycerophosphatase and protein-tyrosine phosphatase 1 (Ptpmt1, Q66GT5); Phosphatidylglycerophosphatase and protein-tyrosine phosphatase 1 (Ptpmt1, Q9D622); Glycerol-3-phosphate acyltransferase; Cardiolipin synthase

Genes in the diagram:
Gpam, Crls1

Metabolites:
Anteisotridecanoyl-CoA; CDP-DG(a-13:0/i-12:0); CDP-DG(i-15:0/i-22:0); Coenzyme A; Cytidine monophosphate; Cytidine triphosphate; Dihydroxyacetone phosphate; Glycerol 3-phosphate; Hydrogen Ion; Isododecanoyl-CoA; LysoPA(a-13:0/0:0); NAD; NADH; PA(a-13:0/i-12:0); PG(16:0/16:0); PGP(a-13:0/i-12:0); Phosphate; Pyrophosphate; Water

References:
PMID 3027100, PMID 3755721, PMID 3015943, PMID 1721057, PMID 16682971, PMID 16141072